Phenylobacterium-zucineum (paromita98/RECONSTRUCTION-OF-GENOME-SCALE-METABOLIC-MODEL): thiamine diphosphate biosynthesis I (E. coli)
Organism: Phenylobacterium zucineum
3 reactions.

reaction | equation | compartment | EC | gene rule | PMID
rxn02305_c0: 2-methyl-4-amino-5-hydroxymethylpyrimidine-diphosphate:4-methyl-5-(2-phosphoethyl)-thiazole 2-methyl-4-aminopyridine-5-methenyltransferase | 4-Methyl-5--2-phosphoethyl-thiazole + 4-Amino-2-methyl-5-diphosphomethylpyrimidine => PPi + Thiamine phosphate | cytosol | 2.5.1.3 | - | -
rxn00438_c0: ATP:thiamin-phosphate phosphotransferase | H+ + ATP + Thiamine phosphate => TPP + ADP | cytosol | 2.7.4.16 | - | -
rxn23042_c0: thiamine-phosphate diphosphorylase | H+ + 4-Amino-2-methyl-5-diphosphomethylpyrimidine + 2-(2-Carboxy-4-methylthiazol-5-yl)ethyl phosphate => CO2 + PPi + Thiamine phosphate | cytosol | 2.5.1.3 | - | -